One subsystem of EMBL GEMs Clostridium baratii str Sullivan, a genome-scale metabolic model of Clostridium baratii str Sullivan: 92 reactions and 51 genes.
The model file names no subsystems; reactions are grouped by the subsystem or pathway that their identifiers have in BiGG, VMH, KEGG or MetaCyc, so a group may be only a fragment of its pathway.

reaction | equation | compartment | EC | gene rule | PMID
Adenylate kinase | AMP + ATP <-> 2 ADP | cytosol | 2.7.4.3 | NPD11_RS01970 | -
Adenylate cyclase | ATP -> CAMP + Diphosphate | cytosol | 4.6.1.1 | WP_039311819.1 | -
3',5'-cyclic-nucleotide phosphodiesterase | CAMP + H2O -> AMP + H+ | cytosol | 3.1.4.53 | WP_039311428.1 or WP_039311766.1 | -
ATP amine hydrolysis (spontaneous) | ATP + H+ + H2O -> ITP + Ammonium | cytosol | 3.5.4.18 | none (spontaneous) | -
Nucleoside-triphosphatase (ITP) | H2O + ITP -> H+ + IDP + Phosphate | cytosol | 3.6.1.5 | rsgA | -
Nucleoside triphosphate pyrophosphorylase (itp) | H2O + ITP -> H+ + IMP + Diphosphate | cytosol | 3.6.1.8 | WP_039312620.1 | -
Cytosine deaminase | Cytosine + H+ + H2O -> Ammonium + Uracil | cytosol | 3.5.4.1 | WP_039312091.1 | -
Dihydrouracil dehydrogenase (NAD) | 5,6-dihydrouracil + NAD+ <-> H+ + NADH + Uracil | cytosol | 1.3.1.1 | WP_039315047.1 and WP_039315050.1 | -
Deoxyuridine phosphorylase | Deoxyuridine + Phosphate <-> 2-Deoxy-D-ribose 1-phosphate + Uracil | cytosol | 2.4.2.4 | WP_039312584.1 or WP_039315123.1 or WP_039315895.1 | -
Purine-nucleoside phosphorylase (Deoxyadenosine) | Deoxyadenosine + Phosphate <-> 2-Deoxy-D-ribose 1-phosphate + Adenine | cytosol | 2.4.2.1 | WP_039312584.1 or WP_039315123.1 | -
Purine-nucleoside phosphorylase (Deoxyguanosine) | Deoxyguanosine + Phosphate <-> 2-Deoxy-D-ribose 1-phosphate + Guanine | cytosol | 2.4.2.4 | WP_039312584.1 | -
Purine-nucleoside phosphorylase (Deoxyinosine) | Deoxyinosine + Phosphate <-> 2-Deoxy-D-ribose 1-phosphate + Hypoxanthine | cytosol | 2.4.2.4 | WP_039312584.1 | -
Thymidine phosphorylase | Phosphate + Thymidine <-> 2-Deoxy-D-ribose 1-phosphate + Thymine | cytosol | 2.4.2.4 | WP_039315895.1 | -
Hypoxanthine phosphoribosyltransferase (Hypoxanthine) | Hypoxanthine + 5-Phospho-alpha-D-ribose 1-diphosphate -> IMP + Diphosphate | cytosol | 2.4.2.8 | WP_039312646.1 or WP_039316464.1 | -
Purine-nucleoside phosphorylase (Inosine) | Inosine + Phosphate <-> Hypoxanthine + Alpha-D-Ribose 1-phosphate | cytosol | 2.4.2.15 | WP_039312584.1 | -
Purine-nucleoside phosphorylase (Adenosine) | Adenosine + Phosphate <-> Adenine + Alpha-D-Ribose 1-phosphate | cytosol | 2.4.2.1 | WP_039312584.1 or WP_039315123.1 | -
Adenine deaminase | Adenine + H+ + H2O -> Hypoxanthine + Ammonium | cytosol | 3.5.4.2 | WP_039312942.1 | -
Adenine phosphoribosyltransferase | Adenine + 5-Phospho-alpha-D-ribose 1-diphosphate -> AMP + Diphosphate | cytosol | 2.4.2.8 | WP_039316414.1 | -
Purine-nucleoside phosphorylase (Guanosine) | Guanosine + Phosphate <-> Guanine + Alpha-D-Ribose 1-phosphate | cytosol | 2.4.2.15 | WP_039312584.1 | -
Guanine phosphoribosyltransferase | Guanine + 5-Phospho-alpha-D-ribose 1-diphosphate -> GMP + Diphosphate | cytosol | 2.4.2.8 | WP_039312646.1 or WP_039316464.1 | -
Guanylate kinase (GMP:ATP) | ATP + GMP <-> ADP + GDP | cytosol | 2.7.4.8 | WP_039316138.1 | -
5'-nucleotidase (GMP) | GMP + H2O -> Guanosine + Phosphate | cytosol | 3.1.3.5 | WP_039314789.1 | -
Purine-nucleoside phosphorylase (Xanthosine) | Phosphate + Xanthosine <-> Alpha-D-Ribose 1-phosphate + Xanthine | cytosol | 2.4.2.1 | WP_039312584.1 | -
Pyrimidine-nucleoside phosphorylase (uracil) | Phosphate + Uridine <-> Alpha-D-Ribose 1-phosphate + Uracil | cytosol | 2.4.2.3 | WP_039311076.1 or WP_039315895.1 | -
Uracil phosphoribosyltransferase | 5-Phospho-alpha-D-ribose 1-diphosphate + Uracil -> Diphosphate + UMP | cytosol | 2.4.2.9 | upp or WP_039316157.1 | -
5'-nucleotidase (UMP) | H2O + UMP -> Phosphate + Uridine | cytosol | 3.1.3.5 | WP_039314648.1 or WP_039314789.1 | -
Uridine kinase  ATPUridine | ATP + Uridine -> ADP + H+ + UMP | cytosol | 2.7.1.48 | WP_039311243.1 or udk | -
UMP kinase | ATP + UMP <-> ADP + UDP | cytosol | 2.7.4.4 | pyrH | -
Uridine kinase (GTP:Uridine) | GTP + Uridine -> GDP + H+ + UMP | cytosol | 2.7.1.48 | WP_039311243.1 or udk | -
Xanthine phosphoribosyltransferase | 5-Phospho-alpha-D-ribose 1-diphosphate + Xanthine -> Diphosphate + Xanthosine 5'-phosphate | cytosol | 2.4.2.8 | NPD11_RS14920 | -
5'-nucleotidase (XMP) | H2O + Xanthosine 5'-phosphate -> Phosphate + Xanthosine | cytosol | 3.1.3.5 | WP_039314789.1 | -
Cytidylate kinase (CMP) | ATP + CMP <-> ADP + CDP | cytosol | 2.7.4.25 | WP_039315927.1 | -
Nucleoside-diphosphate kinase (ATP:CDP) | ATP + CDP <-> ADP + CTP | cytosol | 2.7.4.6 | WP_039316487.1 | -
Nucleoside-triphosphatase (CTP) | CTP + H2O -> CDP + H+ + Phosphate | cytosol | 3.6.1.5 | rsgA | -
Ribonucleoside-diphosphate reductase (CDP) | CDP + Reduced thioredoxin -> DCDP + H2O + Oxidized thioredoxin | cytosol | 1.17.4.1 | trxA or (WP_039312925.1 and NPD11_RS02095) | -
Cytidylate kinase (dCMP) | ATP + DCMP <-> ADP + DCDP | cytosol | 2.7.4.25 | WP_039315927.1 | -
Nucleoside-diphosphate kinase (ATP:dCDP) | ATP + DCDP <-> ADP + DCTP | cytosol | 2.7.4.6 | WP_039316487.1 | -
Nucleoside triphosphate pyrophosphorylase (dctp) | DCTP + H2O -> DCMP + H+ + Diphosphate | cytosol | 3.6.1.65 | WP_039312620.1 | -
5'-nucleotidase (dCMP) | DCMP + H2O -> Deoxycytidine + Phosphate | cytosol | 3.1.3.89 | WP_039314789.1 | -
Deoxycytidine deaminase | Deoxycytidine + H+ + H2O -> Deoxyuridine + Ammonium | cytosol | 3.5.4.5 | WP_039310534.1 | -
Deoxyuridine kinase (ATP:Deoxyuridine) | ATP + Deoxyuridine -> ADP + DUMP + H+ | cytosol | 2.7.1.21 | WP_039313439.1 | -
5'-nucleotidase (dUMP) | DUMP + H2O -> Deoxyuridine + Phosphate | cytosol | 3.1.3.89 | WP_039314648.1 or WP_039314789.1 | -
Thymidylate synthase | DUMP + 5,10-Methylenetetrahydrofolate -> 7,8-Dihydrofolate + DTMP | cytosol | 2.1.1.45 | WP_039312085.1 | -
DTMP kinase | ATP + DTMP <-> ADP + DTDP | cytosol | 2.7.4.9 | NPD11_RS01650 or WP_040113706.1 | -
Nucleoside-diphosphate kinase (ATP:dTDP) | ATP + DTDP <-> ADP + DTTP | cytosol | 2.7.4.6 | WP_039316487.1 | -
Nucleoside triphosphate pyrophosphorylase (dttp) | DTTP + H2O -> DTMP + H+ + Diphosphate | cytosol | 3.6.1.19 | WP_039312620.1 | -
5'-nucleotidase (dTMP) | DTMP + H2O -> Phosphate + Thymidine | cytosol | 3.1.3.89 | WP_039314648.1 or WP_039314789.1 | -
Thymidine kinase (ATP:thymidine) | ATP + Thymidine -> ADP + DTMP + H+ | cytosol | 2.7.1.21 | WP_039313439.1 | -
Uridylate kinase (dUMP) | ATP + DUMP <-> ADP + DUDP | cytosol | 2.7.4.9 | pyrH | -
Nucleoside-diphosphate kinase (ATP:dUDP) | ATP + DUDP <-> ADP + DUTP | cytosol | 2.7.4.6 | WP_039316487.1 | -
DUTP diphosphatase | DUTP + H2O -> DUMP + H+ + Diphosphate | cytosol | 3.6.1.23 | WP_039310760.1 | -
Nucleoside triphosphate pyrophosphorylase (ctp) | CTP + H2O -> CMP + H+ + Diphosphate | cytosol | 3.6.1.8 | WP_039312620.1 | -
Ribonucleoside triphosphate reductase  CTP | CTP + Reduced thioredoxin -> DCTP + H2O + Oxidized thioredoxin | cytosol | 1.17.4.2 | WP_039312553.1 | -
Diguanylate cyclase | 2 GTP -> 2 Diphosphate + Cyclic diguanosine monophosphate | cytosol | - | WP_039310854.1 or WP_039311323.1 or WP_039315126.1 or WP_039315802.1 or WP_052139318.1 or WP_052139320.1 or WP_080753069.1 | -
GTP amine hydrolysis (spontaneous) | GTP + H+ + H2O -> Ammonium + XTP | cytosol | - | none (spontaneous) | -
Nucleoside triphosphate pyrophosphorylase (xtp) | H2O + XTP -> H+ + Diphosphate + Xanthosine 5'-phosphate | cytosol | 3.6.1.66 | WP_039313245.1 | -
Guanylate cyclase | GTP -> 3',5'-Cyclic GMP + Diphosphate | cytosol | 4.6.1.2 | WP_039311819.1 | -
3',5'-cyclic-nucleotide phosphodiesterase | 3',5'-Cyclic GMP + H2O -> GMP + H+ | cytosol | 3.1.4.35 | WP_039311766.1 | -
Linear diguanylate phosphodiesterase | H2O + 5-Phosphoguanylyl(3->5)guanosine -> 2 GMP + H+ | cytosol | - | - | -
Nucleoside-diphosphate kinase (ATP:GDP) | ATP + GDP <-> ADP + GTP | cytosol | 2.7.4.6 | WP_039316487.1 | -
Nucleoside-diphosphate kinase (ATP:UDP) | ATP + UDP <-> ADP + UTP | cytosol | 2.7.4.6 | WP_039316487.1 | -
Nucleoside triphosphate pyrophosphorylase (utp) | H2O + UTP -> H+ + Diphosphate + UMP | cytosol | 3.6.1.8 | WP_039312620.1 | -
Ribonucleoside triphosphate reductase  UTP | Reduced thioredoxin + UTP -> DUTP + H2O + Oxidized thioredoxin | cytosol | 1.17.4.2 | WP_039312553.1 | -
Nicotinate-nucleotide adenylyltransferase | ATP + H+ + Nicotinate D-ribonucleotide <-> Deamino-NAD+ + Diphosphate | cytosol | 2.7.7.18 | WP_039313692.1 | -
5'-nucleotidase (CMP) | CMP + H2O -> Cytidine + Phosphate | cytosol | 3.1.3.91 | WP_039314789.1 | -
Cytidine deaminase | Cytidine + H+ + H2O -> Ammonium + Uridine | cytosol | 3.5.4.5 | WP_039310534.1 | -
ATP:cytidine 5'-phosphotransferase | ATP + Cytidine -> ADP + CMP + H+ | cytosol | 2.7.1.48 | udk | -
Cytidine kinase (GTP) | Cytidine + GTP -> CMP + GDP + H+ | cytosol | 2.7.1.48 | WP_039311243.1 or udk | -
5'-nucleotidase (AMP) | AMP + H2O -> Adenosine + Phosphate | cytosol | 3.1.3.5 | WP_039314789.1 | -
Adenosine deaminase | Adenosine + H+ + H2O -> Inosine + Ammonium | cytosol | 3.5.4.4 | WP_039316440.1 | -
Adenosine kinase | Adenosine + ATP -> ADP + AMP + H+ | cytosol | 2.7.1.74 | WP_039314520.1 | -
Nucleoside-triphosphatase (GTP) | GTP + H2O -> GDP + H+ + Phosphate | cytosol | 3.6.5.6 | rsgA | -
Nucleoside triphosphate pyrophosphorylase (gtp) | GTP + H2O -> GMP + H+ + Diphosphate | cytosol | 3.6.1.8 | WP_039312620.1 | -
Nucleoside triphosphate pyrophosphorylase (atp) | ATP + H2O -> AMP + H+ + Diphosphate | cytosol | 3.6.1.8 | WP_039312620.1 | -
Ribonucleoside-diphosphate reductase (ADP) | ADP + Reduced thioredoxin -> DADP + H2O + Oxidized thioredoxin | cytosol | 1.17.4.1 | trxA or (WP_039312925.1 and NPD11_RS02095) | -
Deoxyadenylate kinase | ATP + DAMP <-> ADP + DADP | cytosol | 2.7.4.3 | WP_039312360.1 or NPD11_RS01970 | -
Nucleoside-diphosphate kinase (ATP:dADP) | ATP + DADP <-> ADP + DATP | cytosol | 2.7.4.6 | WP_039316487.1 | -
DATP amine hydrolysis (spontaneous) | DATP + H+ + H2O -> DITP + Ammonium | cytosol | - | none (spontaneous) | -
Nucleoside triphosphate pyrophosphorylase (ditp) | DITP + H2O -> DIMP + H+ + Diphosphate | cytosol | 3.6.1.66 | WP_039312620.1 or WP_039313245.1 | -
5'-nucleotidase (dIMP) | DIMP + H2O -> Deoxyinosine + Phosphate | cytosol | - | - | -
Nucleoside triphosphate pyrophosphorylase (datp) | DATP + H2O -> DAMP + H+ + Diphosphate | cytosol | 3.6.1.19 | WP_039312620.1 | -
5'-nucleotidase (dAMP) | DAMP + H2O -> Deoxyadenosine + Phosphate | cytosol | 3.1.3.89 | WP_039314789.1 | -
Deoxyadenosine deaminase | Deoxyadenosine + H+ + H2O -> Deoxyinosine + Ammonium | cytosol | 3.5.4.4 | WP_039316440.1 | -
Ribonucleoside-diphosphate reductase (GDP) | GDP + Reduced thioredoxin -> DGDP + H2O + Oxidized thioredoxin | cytosol | 1.17.4.1 | trxA or (WP_039312925.1 and NPD11_RS02095) | -
Deoxyguanylate kinase (dGMP:ATP) | ATP + DGMP <-> ADP + DGDP | cytosol | 2.7.4.8 | WP_039316138.1 | -
Nucleoside-diphosphate kinase (ATP:dGDP) | ATP + DGDP <-> ADP + DGTP | cytosol | 2.7.4.6 | WP_039316487.1 | -
Nucleoside triphosphate pyrophosphorylase (dgtp) | DGTP + H2O -> DGMP + H+ + Diphosphate | cytosol | 3.6.1.19 | WP_039312620.1 | -
5'-nucleotidase (dGMP) | DGMP + H2O -> Deoxyguanosine + Phosphate | cytosol | 3.1.3.89 | WP_039314789.1 | -
Nucleoside triphosphate tripolyhydrolase | DGTP + H2O -> Deoxyguanosine + Inorganic triphosphate | cytosol | 3.1.5.1 | WP_039310518.1 | -
Ribonucleoside-diphosphate reductase (UDP) | Reduced thioredoxin + UDP -> DUDP + H2O + Oxidized thioredoxin | cytosol | 1.17.4.1 | trxA or (WP_039312925.1 and NPD11_RS02095) | -
Ribonucleoside triphosphate reductase  ATP | ATP + Reduced thioredoxin -> DATP + H2O + Oxidized thioredoxin | cytosol | 1.17.4.2 | WP_039312553.1 | -
Ribonucleoside triphosphate reductase  GTP | GTP + Reduced thioredoxin -> DGTP + H2O + Oxidized thioredoxin | cytosol | 1.17.4.2 | WP_039312553.1 | -

Subsystem: Nucleotide Salvage Pathway